Cofactor and Prosthetic Group Biosynthesis in an organism or community that the file does not name
Subsystem of ST31246_grampos_2022gapclosed (jeremymchacon/comets_protocols), a genome-scale metabolic model of an organism or community that the file does not name. It holds 142 reactions and 151 genes.
The model file names no subsystems; reactions are grouped by the subsystem or pathway that their identifiers have in BiGG, VMH, KEGG or MetaCyc, so a group may be only a fragment of its pathway.

1. 4-amino-4-deoxychorismate synthase, EC 2.6.1.85
   Chorismate + L-Glutamine -> 4-amino-4-deoxychorismate + L-Glutamate  (cytosol)
   Genes: G_ST2698414370 or ST2698415044 or (G_ST2698411184 and ST2698414370) or (G_ST2698412244 and ST2698415044)

2. 4-aminobenzoate synthase, EC 4.1.3.38
   4-amino-4-deoxychorismate -> 4-Aminobenzoate + H+ + Pyruvate  (cytosol)
   Genes: G_ST2698411188 or ST2698415798

3. Dihydropteroate synthase, EC 2.5.1.15
   4-Aminobenzoate + 6-hydroxymethyl-dihydropterin pyrophosphate -> Dihydropteroate + Diphosphate  (cytosol)
   Genes: G_ST2698410862 or ST2698411702

4. Dihydrofolate synthase, EC 6.3.2.17
   ATP + Dihydropteroate + L-Glutamate -> ADP + 7,8-Dihydrofolate + H+ + Phosphate  (cytosol)
   Genes: ST2698413634

5. Dihydrofolate reductase, EC 1.5.1.3
   7,8-Dihydrofolate + H+ + NADPH <-> NADP+ + 5,6,7,8-Tetrahydrofolate  (cytosol)

6. 1-deoxy-D-xylulose 5-phosphate synthase, EC 2.2.1.7
   Glyceraldehyde 3-phosphate + H+ + Pyruvate -> CO2 + 1-deoxy-D-xylulose 5-phosphate  (cytosol)
   Genes: ST2698409945

7. 1-deoxy-D-xylulose reductoisomerase, EC 1.1.1.267
   1-deoxy-D-xylulose 5-phosphate + H+ + NADPH -> 2-C-methyl-D-erythritol 4-phosphate + NADP+  (cytosol)
   Genes: ST2698410254

8. 2-C-methyl-D-erythritol 4-phosphate cytidylyltransferase, EC 2.7.7.60
   2-C-methyl-D-erythritol 4-phosphate + CTP + H+ -> 4-(cytidine 5'-diphospho)-2-C-methyl-D-erythritol + Diphosphate  (cytosol)
   Genes: G_ST2698412662 or ST2698413689

9. 4-(cytidine 5'-diphospho)-2-C-methyl-D-erythritol kinase, EC 2.7.1.148
   4-(cytidine 5'-diphospho)-2-C-methyl-D-erythritol + ATP -> 2-phospho-4-(cytidine 5'-diphospho)-2-C-methyl-D-erythritol + ADP + H+  (cytosol)
   Genes: ST2698413009

10. 2-C-methyl-D-erythritol 2,4-cyclodiphosphate synthase, EC 4.6.1.12
   2-phospho-4-(cytidine 5'-diphospho)-2-C-methyl-D-erythritol -> 2-C-methyl-D-erythritol 2,4-cyclodiphosphate + CMP  (cytosol)
   Genes: ST2698412663

11. 2C-methyl-D-erythritol 2,4 cyclodiphosphate dehydratase
   2-C-methyl-D-erythritol 2,4-cyclodiphosphate + NADH -> 1-hydroxy-2-methyl-2-(E)-butenyl 4-diphosphate + H2O + NAD+  (cytosol)
   Genes: G_ST2698410251 or ST2698411917

12. 1-hydroxy-2-methyl-2-(E)-butenyl 4-diphosphate reductase (dmpp), EC 1.17.1.2
   H+ + 1-hydroxy-2-methyl-2-(E)-butenyl 4-diphosphate + NADH -> Dimethylallyl diphosphate + H2O + NAD+  (cytosol)
   Genes: G_ST2698410962 or ST2698414513

13. Dimethylallyltranstransferase, EC 2.5.1.1
   Dimethylallyl diphosphate + Isopentenyl diphosphate -> Geranyl diphosphate + Diphosphate  (cytosol)
   Genes: G_ST2698409132 or ST2698411447 or ST2698414343

14. Geranyltranstransferase, EC 2.5.1.10
   Geranyl diphosphate + Isopentenyl diphosphate -> Farnesyl diphosphate + Diphosphate  (cytosol)
   Genes: G_ST2698409134 or ST2698410991 or ST2698411447 or ST2698414343

15. Octaprenyl pyrophosphate synthase, EC 2.5.1.90
   Farnesyl diphosphate + 5 Isopentenyl diphosphate -> All-trans-Octaprenyl diphosphate + 5 Diphosphate  (cytosol)
   Genes: ST2698411447

16. 1,4-dihydroxy-2-naphthoate octaprenyltransferase, EC 2.5.1.74
   1,4-Dihydroxy-2-naphthoate + H+ + All-trans-Octaprenyl diphosphate -> 2-Demethylmenaquinol 8 + CO2 + Diphosphate  (cytosol)
   Genes: G_ST2698411519 and ST2698411521

17. S-adenosylmethione:2-demthylmenaquinole methyltransferase (menaquinone 8), EC 2.1.1.163
   2-Demethylmenaquinol 8 + S-Adenosyl-L-methionine -> S-Adenosyl-L-homocysteine + H+ + Menaquinol 8  (cytosol)
   Genes: G_ST2698408524 or ST2698412526

18. Isopentenyl-diphosphate D-isomerase, EC 5.3.3.2
   Isopentenyl diphosphate <-> Dimethylallyl diphosphate  (cytosol)
   Genes: G_ST2698409145 or ST2698414861

19. 1-hydroxy-2-methyl-2-(E)-butenyl 4-diphosphate reductase (ipdp), EC 1.17.1.2
   H+ + 1-hydroxy-2-methyl-2-(E)-butenyl 4-diphosphate + NADH -> H2O + Isopentenyl diphosphate + NAD+  (cytosol)
   Genes: G_ST2698410962 or ST2698414513

20. Pyridoxine 5'-phosphate synthase
   1-deoxy-D-xylulose 5-phosphate + NAD+ + O-Phospho-4-hydroxy-L-threonine -> CO2 + H+ + 2 H2O + NADH + Pyridoxine 5'-phosphate + Phosphate  (cytosol)

21. Pyridoxine 5'-phosphate oxidase, EC 1.4.3.5
   O2 + Pyridoxine 5'-phosphate -> Hydrogen peroxide + Pyridoxal 5'-phosphate  (cytosol)
   Genes: ST2698412771

22. D-alanine transaminase
   D-Alanine + Pyridoxal 5'-phosphate -> Pyridoxamine 5'-phosphate + Pyruvate  (cytosol)
   Genes: G_ST2698411177 or ST2698411690 or (G_ST2698411177 and ST2698411690)

23. Hypothetical enyme, EC 3.1.3.74
   H2O + Pyridoxamine 5'-phosphate -> Phosphate + Pyridoxamine  (cytosol)
   Genes: ST2698413327

24. Pyridoxamine 5'-phosphate oxidase, EC 1.4.3.5
   H2O + O2 + Pyridoxamine 5'-phosphate -> Hydrogen peroxide + Ammonium + Pyridoxal 5'-phosphate  (cytosol)
   Genes: ST2698412771

25. Alanine transaminase
   L-Alanine + Pyridoxal 5'-phosphate -> Pyridoxamine 5'-phosphate + Pyruvate  (cytosol)
   Genes: G_ST2698411177 or ST2698411690 or (G_ST2698411177 and ST2698411690)

26. Pyridoxal 5-phosphate phosphatase, EC 3.1.3.74
   H2O + Pyridoxal 5'-phosphate -> Phosphate + Pyridoxal  (cytosol)
   Genes: G_ST2698411449 or ST2698412330 or ST2698413327

27. Pyridoxal kinase, EC 2.7.1.35
   ATP + Pyridoxal -> ADP + H+ + Pyridoxal 5'-phosphate  (cytosol)

28. Pyridoxine 5-phosphate phosphatase, EC 3.1.3.74
   H2O + Pyridoxine 5'-phosphate -> Phosphate + Pyridoxine  (cytosol)
   Genes: G_ST2698411449 or ST2698412330 or ST2698413327

29. Thiazole phosphate synthesis
   ATP + L-Cysteine + 1-deoxy-D-xylulose 5-phosphate + L-Tyrosine -> 4-Methyl-5-(2-phosphoethyl)-thiazole + L-Alanine + AMP + CO2 + H+ + H2O + Diphosphate + 4-Hydroxy-benzyl alcohol  (cytosol)
   Genes: G_ST2698408746 or ST2698409536 or ST2698414323 or ST2698414377 or ST2698414379

30. Thiamine-phosphate diphosphorylase, EC 2.5.1.3
   2-Methyl-4-amino-5-hydroxymethylpyrimidine diphosphate + 4-Methyl-5-(2-phosphoethyl)-thiazole + H+ -> Diphosphate + Thiamin monophosphate  (cytosol)
   Genes: G_ST2698410360 or ST2698414383

31. Thiamine-phosphate kinase, EC 2.7.4.16
   ATP + Thiamin monophosphate -> ADP + Thiamine diphosphate  (cytosol)
   Genes: ST2698410361

32. Thiamin pyrophosphatase, EC 3.6.1.15
   H2O + Thiamine diphosphate -> H+ + Phosphate + Thiamin monophosphate  (cytosol)
   Genes: ST2698407776

33. Acidphosphatase, EC 3.1.3.2
   2 H2O + Thiamine diphosphate -> H+ + 2 Phosphate + Thiamin  (cytosol)
   Genes: ST2698413173

34. Thiamine kinase, EC 2.7.1.89
   ATP + Thiamin -> ADP + H+ + Thiamin monophosphate  (cytosol)

35. Gamma-glutamylcysteine synthetase, EC 6.3.2.2
   ATP + L-Cysteine + L-Glutamate -> ADP + Gamma-L-Glutamyl-L-cysteine + H+ + Phosphate  (cytosol)
   Genes: ST2698415602

36. Glutathione synthetase, EC 6.3.2.3
   ATP + Gamma-L-Glutamyl-L-cysteine + Glycine -> ADP + Reduced glutathione + H+ + Phosphate  (cytosol)

37. Formaldehyde glutathione ligase (spontaneous), EC 4.4.1.22
   Formaldehyde + Reduced glutathione <-> Hydroxymethylglutathione  (cytosol)
   Genes: none (spontaneous)

38. Formaldehyde dehydrogenase, EC 1.1.1, 1.1.1.284
   Hydroxymethylglutathione + NAD+ <-> S-Formylglutathione + H+ + NADH  (cytosol)
   Genes: ST2698412807

39. S-Formylglutathione hydralase, EC 3.1.2.12
   S-Formylglutathione + H2O -> Formate + Reduced glutathione + H+  (cytosol)
   Genes: G_ST2698408239 or ST2698409055

40. Glutathione oxidoreductase, EC 1.8.1.7
   Oxidized glutathione + H+ + NADPH <-> 2 Reduced glutathione + NADP+  (cytosol)

41. Glutamyl-tRNA synthetase, EC 6.1.1.24
   ATP + L-Glutamate + TRNA (Glu) -> AMP + L-Glutamyl-tRNA(Glu) + Diphosphate  (cytosol)

42. Glutamyl-tRNA reductase, EC 1.2.1.70
   L-Glutamyl-tRNA(Glu) + H+ + NADPH -> L-Glutamate 1-semialdehyde + NADP+ + TRNA (Glu)  (cytosol)
   Genes: ST2698411631

43. Glutamate-1-semialdehyde aminotransferase, EC 5.4.3.8
   L-Glutamate 1-semialdehyde <-> 5-Amino-4-oxopentanoate  (cytosol)
   Genes: G_ST2698411546 or ST2698415679

44. Porphobilinogen synthase, EC 4.2.1.24
   2 5-Amino-4-oxopentanoate -> H+ + 2 H2O + Porphobilinogen  (cytosol)
   Genes: ST2698411627

45. Hydroxymethylbilane synthase, EC 4.3.1.8
   H2O + 4 Porphobilinogen -> Hydroxymethylbilane + 4 Ammonium  (cytosol)
   Genes: G_ST2698408356 or ST2698411630

46. Uroporphyrinogen-III synthase, EC 4.2.1.75
   Hydroxymethylbilane -> H2O + Uroporphyrinogen III  (cytosol)
   Genes: ST2698411629

47. Uroporphyrinogen methyltransferase, EC 2.1.1.107
   2 S-Adenosyl-L-methionine + Uroporphyrinogen III -> 2 S-Adenosyl-L-homocysteine + Dihydrosirohydrochlorin + H+  (cytosol)
   Genes: ST2698415033

48. Sirohydrochlorin dehydrogenase (NAD), EC 1.3.1.76
   Dihydrosirohydrochlorin + NAD+ -> H+ + NADH + Sirohydrochlorin  (cytosol)
   Genes: ST2698415033

49. Sirohydrochlorin ferrochelatase, EC 4.99.1.4
   Fe2+ + Sirohydrochlorin -> 3 H+ + Siroheme  (cytosol)
   Genes: ST2698415033

50. SHCHD3
   Dihydrosirohydrochlorin + NAD+ -> H+ + NADH + Sirohydrochlorin 2  (cytosol)
   Genes: ST2698415033

51. Uroporphyrinogen decarboxylase (uroporphyrinogen III), EC 4.1.1.37
   4 H+ + Uroporphyrinogen III -> 4 CO2 + Coproporphyrinogen III  (cytosol)
   Genes: ST2698409931

52. Coproporphyrinogen oxidase (O2 required), EC 1.3.3.3
   Coproporphyrinogen III + 2 H+ + O2 -> 2 CO2 + 2 H2O + Protoporphyrinogen IX  (cytosol)
   Genes: ST2698413726

53. Protoporphyrinogen oxidase (aerobic), EC 1.3.3.4
   1.5 O2 + Protoporphyrinogen IX -> 3 H2O + Protoporphyrin  (cytosol)
   Genes: G_ST2698409926 or ST2698410576

54. Ferrochelatase, EC 4.99.1.1
   Fe2+ + Protoporphyrin -> 2 H+ + Protoheme  (cytosol)
   Genes: ST2698410077

55. O-Phospho-4-hydroxy-L-threonine:2-oxoglutarate aminotransferase, EC 2.6.1.52
   L-Glutamate + 2-Oxo-3-hydroxy-4-phosphobutanoate <-> 2-Oxoglutarate + O-Phospho-4-hydroxy-L-threonine  (cytosol)
   Genes: ST2698412750

56. 4-Hydroxy-L-threonine synthase, EC 4.2.3.1
   H2O + O-Phospho-4-hydroxy-L-threonine -> 4-Hydroxy-L-threonine + Phosphate  (cytosol)
   Genes: ST2698410588

57. 4-Hydroxy-L-threonine kinase, EC 2.7.1
   4-Hydroxy-L-threonine + ATP -> ADP + H+ + O-Phospho-4-hydroxy-L-threonine  (cytosol)

58. S-adenosylmethione:2-demethylmenaquinone methyltransferase
   2-Demethylmenaquinone 8 + S-Adenosyl-L-methionine -> S-Adenosyl-L-homocysteine + H+ + Menaquinone 8  (cytosol)
   Genes: ST2698412526

59. 4-amino-2-methyl-5-phosphomethylpyrimidine synthetase
   5-amino-1-(5-phospho-D-ribosyl)imidazole + H2O -> 4-Amino-2-methyl-5-phosphomethylpyrimidine + 2 Formate + 4 H+  (cytosol)
   Genes: ST2698412322

60. Phosphomethylpyrimidine kinase, EC 2.7.4.7
   4-Amino-2-methyl-5-phosphomethylpyrimidine + ATP -> 2-Methyl-4-amino-5-hydroxymethylpyrimidine diphosphate + ADP  (cytosol)
   Genes: ST2698410360

61. 2-Methyl-4-amino-5-hydroxymethylpyrimidine diphosphatase
   2-Methyl-4-amino-5-hydroxymethylpyrimidine diphosphate + H2O -> 4-Amino-2-methyl-5-phosphomethylpyrimidine + H+ + Phosphate  (cytosol)
   Genes: ST2698407776

62. 4-amino-2-methyl-5-phosphomethylpyrimidine synthetase
   5-amino-1-(5-phospho-D-ribosyl)imidazole + H2O + NAD+ -> 4-Amino-2-methyl-5-phosphomethylpyrimidine + 2 Formate + 3 H+ + NADH  (cytosol)
   Genes: ST2698412322

63. 5-amino-6-(5-phosphoribosylamino)uracil reductase, EC 1.1.1.193
   5-Amino-6-(5'-phosphoribosylamino)uracil + H+ + NADPH -> 5-Amino-6-(5'-phosphoribitylamino)uracil + NADP+  (cytosol)
   Genes: ST2698409913

64. Pyrimidine phosphatase, EC 3.1.3.-
   5-Amino-6-(5'-phosphoribitylamino)uracil + H2O -> 4-(1-D-Ribitylamino)-5-aminouracil + Phosphate  (cytosol)

65. Riboflavin synthase, EC 2.5.1.78
   4-(1-D-Ribitylamino)-5-aminouracil + 3,4-dihydroxy-2-butanone 4-phosphate -> 6,7-Dimethyl-8-(1-D-ribityl)lumazine + 2 H2O + Phosphate  (cytosol)
   Genes: G_ST2698415146 and ST2698415149

66. Riboflavin synthase, EC 2.5.1.9
   2 6,7-Dimethyl-8-(1-D-ribityl)lumazine -> 4-(1-D-Ribitylamino)-5-aminouracil + Riboflavin  (cytosol)
   Genes: G_ST2698415146 and ST2698415149

67. Riboflavin kinase, EC 2.7.1.26
   ATP + Riboflavin -> ADP + FMN + H+  (cytosol)
   Genes: G_ST2698410235 or ST2698415136

68. FMN adenylyltransferase, EC 2.7.7.2
   ATP + FMN + H+ -> FAD + Diphosphate  (cytosol)
   Genes: ST2698410235

69. FMN reductase, EC 1.5.1.42
   FMN + H+ + NADH -> Reduced FMN + NAD+  (cytosol)
   Genes: G_ST2698408051 or ST2698408543 or ST2698409651 or ST2698411596

70. FMN reductase, EC 1.5.1.39
   FMN + H+ + NADPH -> Reduced FMN + NADP+  (cytosol)
   Genes: G_ST2698408543 or ST2698409651 or ST2698411596

71. Aspartate 1-decarboxylase, EC 4.1.1.15
   L-Aspartate + H+ -> Beta-Alanine + CO2  (cytosol)
   Genes: G_ST2698413390 or ST2698415542

72. Pantothenate synthase, EC 6.3.2.1
   Beta-Alanine + ATP + (R)-Pantoate -> AMP + H+ + (R)-Pantothenate + Diphosphate  (cytosol)
   Genes: ST2698411688

73. Pantothenate kinase, EC 2.7.1.33
   ATP + (R)-Pantothenate -> D-4'-Phosphopantothenate + ADP + H+  (cytosol)
   Genes: G_ST2698411320 or ST2698411685

74. Phosphopantothenate-cysteine ligase, EC 6.3.2.5
   D-4'-Phosphopantothenate + CTP + L-Cysteine -> N-((R)-4-Phosphopantothenoyl)-L-cysteine + CMP + H+ + Diphosphate  (cytosol)
   Genes: G_ST2698408738 or ST2698415118

75. Phosphopantothenoylcysteine decarboxylase, EC 4.1.1.36
   N-((R)-4-Phosphopantothenoyl)-L-cysteine + H+ -> CO2 + Pantetheine 4'-phosphate  (cytosol)
   Genes: G_ST2698408738 or ST2698415118

76. Pantetheine-phosphate adenylyltransferase, EC 2.7.7.3
   ATP + H+ + Pantetheine 4'-phosphate -> Dephospho-CoA + Diphosphate  (cytosol)
   Genes: ST2698410353

77. Dephospho-CoA kinase, EC 2.7.1.24
   ATP + Dephospho-CoA -> ADP + CoA + H+  (cytosol)
   Genes: ST2698414515

78. L-aspartate oxidase, EC 1.5.99
   L-Aspartate + Fumarate -> H+ + Iminoaspartate + Succinate  (cytosol)
   Genes: ST2698411687

79. Quinolinate synthase, EC 2.5.1.72
   Dihydroxyacetone phosphate + Iminoaspartate -> 2 H2O + Phosphate + Quinolinate  (cytosol)
   Genes: ST2698414318

80. Nicotinate-nucleotide diphosphorylase (carboxylating), EC 2.4.2.19
   2 H+ + 5-Phospho-alpha-D-ribose 1-diphosphate + Quinolinate -> CO2 + Nicotinate D-ribonucleotide + Diphosphate  (cytosol)
   Genes: ST2698411686

81. Biotin synthase, EC 2.8.1.6
   Dethiobiotin + 2 Sulfur <-> Biotin + Hydrogen sulfide  (cytosol)
   Genes: ST2698415360

82. Cobinamide adenyltransferase, EC 2.5.1.17
   ATP + Cobinamide + H+ <-> Adenosyl cobinamide + Inorganic triphosphate  (cytosol)
   Genes: ST2698414685

83. Cob(I)alamin adenosyltransferase, EC 2.5.1.17
   ATP + Cob(I)alamin + H+ <-> Adenosylcobalamin + Inorganic triphosphate  (cytosol)
   Genes: ST2698414685

84. Cobinamide adenyltransferase
   ATP + Cobinamide + H2O -> Adenosyl cobinamide + Phosphate + Diphosphate  (cytosol)

85. Cob(I)alamin adenosyltransferase, EC 2.5.1.17
   ATP + Cob(I)alamin + H2O -> Adenosylcobalamin + Phosphate + Diphosphate  (cytosol)

86. Cyclic pyranopterin monophosphate synthase, EC 4.1.99.18
   GTP + H2O -> Cyclic pyranopterin monophosphate + Diphosphate  (cytosol)
   Genes: G_ST2698412944 or (G_ST2698412944 and ST2698414718)

87. Molybdopterin synthase
   Cyclic pyranopterin monophosphate + Cu2+ + 2 MoaD Protein with thiocarboxylate -> 5 H+ + 2 MoaD Protein with carboxylate + Molybdopterin  (cytosol)
   Genes: G_ST2698410473 or ST2698410792

88. Molybdopterin synthase sulfurylase
   ATP + H+ + MoaD Protein with carboxylate -> MoaD Protein with bound AMP + Diphosphate  (cytosol)

89. MoaD sulfuration (nadh, assumed)
   IscS with bound sulfur + MoaD Protein with bound AMP + NADH -> AMP + IscS sulfur acceptor protein + MoaD Protein with thiocarboxylate + NAD+  (cytosol)
   Genes: G_ST2698410447 or ST2698414323

90. ISC Cysteine desulfuration
   L-Cysteine + IscS sulfur acceptor protein -> L-Alanine + IscS with bound sulfur  (cytosol)
   Genes: G_ST2698410447 or ST2698414323

91. ISC [2Fe-2S] regeneration
   [2Fe-1S] desulfurated iron-sulfur cluster + IscS with bound sulfur + IscU scaffold protein -> 4 H+ + IscS sulfur acceptor protein + IscU with bound [2Fe-2S] cluster  (cytosol)
   Genes: G_ST2698410447 or ST2698414323

92. ISC [2Fe-2S] Synthesis II
   FADH2 + 2 Fe2+ + 2 IscS with bound sulfur + IscU with bound [2Fe-2S] cluster -> FAD + 6 H+ + 2 IscS sulfur acceptor protein + IscU with two bound [2Fe-2S] clusters  (cytosol)
   Genes: G_ST2698410447 or ST2698414323

93. ISC [4Fe-4S] Reduction
   FADH2 + 2 H+ + IscU with two bound [2Fe-2S] clusters -> FAD + IscU with bound [4Fe-4S] cluster  (cytosol)
   Genes: ST2698410447

94. ISC [4Fe-4S] Transfer
   4 H+ + IscU with bound [4Fe-4S] cluster -> [4Fe-4S] iron-sulfur cluster + IscU scaffold protein  (cytosol)
   Genes: ST2698410447

95. Lipoate synthase
   [4Fe-4S] iron-sulfur cluster + 2 S-Adenosyl-L-methionine + H+ + NAD+ + Octanoate (protein bound) -> [2Fe-2S] iron-sulfur cluster + 2 5'-Deoxyadenosine + 2 Fe2+ + Lipoate (protein bound) + 2 L-Methionine + NADH  (cytosol)
   Genes: ST2698414286

96. Biotin synthase
   [2Fe-2S] iron-sulfur cluster + S-Adenosyl-L-methionine + Dethiobiotin -> [2Fe-1S] desulfurated iron-sulfur cluster + Biotin + 5'-Deoxyadenosine + H+ + L-Methionine  (cytosol)

97. SUF [2Fe-2S] regeneration
   [2Fe-1S] desulfurated iron-sulfur cluster + ATP + H2O + SufBCD scaffold complex + SufSE with bound sulfur -> ADP + 5 H+ + Phosphate + SufBCD with bound [2Fe-2S] cluster + SufSE sulfur acceptor complex  (cytosol)
   Genes: (G_ST2698414597 and ST2698414599) or (G_ST2698414334 and ST2698414597 and ST2698414599) or (G_ST2698414596 and ST2698414597 and ST2698414599) or (G_ST2698414334 and ST2698414596 and ST2698414597 and ST2698414599)

98. SUF [2Fe-2S] Synthesis II
   ATP + FADH2 + 2 Fe2+ + H2O + SufBCD with bound [2Fe-2S] cluster + 2 SufSE with bound sulfur -> ADP + FAD + 7 H+ + Phosphate + SufBCD with two bound [2Fe-2S] clusters + 2 SufSE sulfur acceptor complex  (cytosol)
   Genes: (G_ST2698414597 and ST2698414599) or (G_ST2698414334 and ST2698414597 and ST2698414599) or (G_ST2698414596 and ST2698414597 and ST2698414599) or (G_ST2698414334 and ST2698414596 and ST2698414597 and ST2698414599)

99. SUF [4Fe-4S] Reduction
   FADH2 + 2 H+ + SufBCD with two bound [2Fe-2S] clusters -> FAD + SufBCD with bound [4Fe-4S] cluster  (cytosol)
   Genes: (G_ST2698414597 and ST2698414599) or (G_ST2698414596 and ST2698414597 and ST2698414599)

100. SUF [4Fe-4S] Transfer
   4 H+ + SufBCD with bound [4Fe-4S] cluster -> [4Fe-4S] iron-sulfur cluster + SufBCD scaffold complex  (cytosol)
   Genes: G_ST2698414596 and ST2698414597 and ST2698414599

101. SUF Cysteine desulfuration
   L-Cysteine + SufSE sulfur acceptor complex -> L-Alanine + SufSE with bound sulfur  (cytosol)
   Genes: ST2698414334

102. SUF [2Fe-2S] Transfer
   4 H+ + SufBCD with bound [2Fe-2S] cluster -> [2Fe-2S] iron-sulfur cluster + SufBCD scaffold complex  (cytosol)
   Genes: G_ST2698414596 and ST2698414597 and ST2698414599

103. 5'-deoxyadenosine nuclosidase
   5'-Deoxyadenosine + H2O -> 5'-deoxyribose + Adenine  (cytosol)
   Genes: ST2698414280

104. ISC [2Fe-2S] Transfer
   4 H+ + IscU with bound [2Fe-2S] cluster -> [2Fe-2S] iron-sulfur cluster + IscU scaffold protein  (cytosol)
   Genes: ST2698410447

105. Molybdopterin adenylyltransferase, EC 2.7.7.75
   ATP + H+ + Molybdopterin -> Adenylated molybdopterin + Diphosphate  (cytosol)
   Genes: ST2698412945

106. Bis-molybdenum cofactor synthase
   Molybdenum cofactor + Adenylated molybdopterin -> AMP + Bis-molybdenum cofactor + Cu2+  (cytosol)
   Genes: G_ST2698412213 or ST2698412943

107. Bis-molybdopterin guanine dinucleotide synthase (single GDP)
   Bis-molybdenum cofactor + GTP + H+ -> Bis-molybdopterin mono-guanine dinucleotide + Diphosphate  (cytosol)

108. Bis-molybdopterin guanine dinucleotide synthase
   Bis-molybdopterin mono-guanine dinucleotide + GTP + H+ -> Bis-molybdopterin guanine dinucleotide + Diphosphate  (cytosol)

109. Molybdenum cofactor synthase
   2 H+ + Molybdate + Adenylated molybdopterin -> AMP + Cu2+ + H2O + Molybdenum cofactor  (cytosol)
   Genes: G_ST2698412213 or ST2698412943

110. 3,4-Dihydroxy-2-butanone-4-phosphate synthase, EC 4.1.99.12
   D-Ribulose 5-phosphate -> 3,4-dihydroxy-2-butanone 4-phosphate + Formate + H+  (cytosol)
   Genes: G_ST2698409285 or ST2698412510 or ST2698415148

111. Erythrose 4-phosphate dehydrogenase, EC 1.2.1.72
   D-Erythrose 4-phosphate + H2O + NAD+ <-> 4-Phospho-D-erythronate + 2 H+ + NADH  (cytosol)

112. Erythronate 4-phosphate (4per) dehydrogenase, EC 1.1.1.290
   4-Phospho-D-erythronate + NAD+ <-> H+ + NADH + 2-Oxo-3-hydroxy-4-phosphobutanoate  (cytosol)

113. FAD reductase, EC 1.5.1.45
   FAD + H+ + NADH -> FADH2 + NAD+  (cytosol)
   Genes: ST2698415880

114. GDP diphosphokinase, EC 2.7.6.5
   ATP + GDP -> AMP + H+ + Guanosine 3',5'-bis(diphosphate)  (cytosol)

115. Guanosine-3',5'-bis(diphosphate) 3'-diphosphatase, EC 3.1.7.2
   H2O + Guanosine 3',5'-bis(diphosphate) -> GDP + Diphosphate  (cytosol)
   Genes: ST2698413058

116. Glutathione hydralase (periplasmic), EC 3.4.19, 3.4.19.13
   Reduced glutathione + H2O -> Cys-Gly + L-Glutamate  (periplasm)

117. GTP cyclohydrolase I, EC 3.5.4.16
   GTP + H2O -> 2-Amino-4-hydroxy-6-(erythro-1,2,3-trihydroxypropyl)dihydropteridine triphosphate + Formate + H+  (cytosol)
   Genes: ST2698411707

118. Dihydroneopterin triphosphate pyrophosphatase, EC 3.6.1.67
   2-Amino-4-hydroxy-6-(erythro-1,2,3-trihydroxypropyl)dihydropteridine triphosphate + H2O -> Dihydroneopterin monophosphate + H+ + Diphosphate  (cytosol)
   Genes: G_ST2698410915 or ST2698411465 or ST2698412454

119. Dihydroneopterin monophosphate dephosphorylase, EC 3.6.1.-
   Dihydroneopterin monophosphate + H2O -> Dihydroneopterin + Phosphate  (cytosol)
   Genes: G_ST2698411465 or ST2698411819 or ST2698416198

120. Dihydroneopterin aldolase reversible, EC 4.1.2.25
   Dihydroneopterin <-> 6-hydroxymethyl dihydropterin + Glycolaldehyde  (cytosol)
   Genes: ST2698411704

121. 6-hydroxymethyl-dihydropterin pyrophosphokinase, EC 2.7.6.3
   6-hydroxymethyl dihydropterin + ATP -> 6-hydroxymethyl-dihydropterin pyrophosphate + AMP + H+  (cytosol)
   Genes: ST2698411705

122. GTP diphosphokinase, EC 2.7.6.5
   ATP + GTP -> AMP + Guanosine 3'-diphosphate 5'-triphosphate + H+  (cytosol)
   Genes: ST2698415084

123. Guanosine 3'-diphosphate 5'-triphosphate 3'-diphosphatase, EC 3.1.7.2
   Guanosine 3'-diphosphate 5'-triphosphate + H2O -> GTP + Diphosphate  (cytosol)
   Genes: ST2698413058

124. Hydroxymethylpyrimidine kinase (ATP), EC 2.7.1.49
   4-Amino-5-hydroxymethyl-2-methylpyrimidine + ATP -> 4-Amino-2-methyl-5-phosphomethylpyrimidine + ADP + H+  (cytosol)
   Genes: ST2698410360

125. Isochorismate synthase, EC 5.4.4.2
   Chorismate <-> Isochorismate  (cytosol)

126. Isochorismatase, EC 3.3.2.1
   H2O + Isochorismate -> 2,3-Dihydro-2,3-dihydroxybenzoate + Pyruvate  (cytosol)
   Genes: ST2698409497

127. 2,3-dihydro-2,3-dihydroxybenzoate dehydrogenase, EC 1.3.1.28
   2,3-Dihydro-2,3-dihydroxybenzoate + NAD+ <-> 2,3-Dihydroxybenzoate + H+ + NADH  (cytosol)
   Genes: G_ST2698407799 or ST2698413082 or ST2698415558

128. 2,3-dihydroxybenzoate adenylate synthase, EC 2.7.7.58
   2,3-Dihydroxybenzoate + ATP -> (2,3-Dihydroxybenzoyl)adenylate + Diphosphate  (cytosol)

129. Enterochelin synthase
   3 (2,3-Dihydroxybenzoyl)adenylate + 3 L-seryl-AMP -> 6 AMP + Enterochelin + 9 H+  (cytosol)
   Genes: G_ST2698409238 or ST2698413358

130. Lipoyl(octanoyl) transferase
   H+ + Octanoyl-ACP (n-C8:0ACP) -> Acyl carrier protein + Octanoate (protein bound)  (cytosol)
   Genes: ST2698414287

131. 3-methyl-2-oxobutanoate hydroxymethyltransferase, EC 2.1.2.11
   3-Methyl-2-oxobutanoate + H2O + 5,10-Methylenetetrahydrofolate -> 2-Dehydropantoate + 5,6,7,8-Tetrahydrofolate  (cytosol)
   Genes: ST2698414221

132. 2-dehydropantoate 2-reductase, EC 1.1.1.169
   2-Dehydropantoate + H+ + NADPH -> NADP+ + (R)-Pantoate  (cytosol)
   Genes: G_ST2698409494 or ST2698410417 or ST2698414086

133. NAD diphosphatase, EC 3.6.1.9
   H2O + NAD+ -> AMP + 2 H+ + NMN  (cytosol)
   Genes: G_ST2698410437 or ST2698410813

134. Nicotinamide-nucleotide adenylyltransferase, EC 2.7.7.18
   ATP + H+ + NMN -> NAD+ + Diphosphate  (cytosol)
   Genes: G_ST2698412181 or ST2698413585

135. NAD kinase, EC 2.7.1.23
   ATP + NAD+ -> ADP + H+ + NADP+  (cytosol)
   Genes: ST2698414763

136. NAD nucleosidase, EC 3.5.1.-
   H2O + NAD+ -> ADPribose + H+ + Nicotinamide  (cytosol)

137. Nicotinamidase, EC 3.5.1.19
   H2O + Nicotinamide -> Nicotinate + Ammonium  (cytosol)
   Genes: G_ST2698408731 or ST2698411651 or ST2698412068 or ST2698413262

138. NAD synthase (nh3), EC 6.3.1.5
   ATP + Deamino-NAD+ + Ammonium -> AMP + H+ + NAD+ + Diphosphate  (cytosol)
   Genes: ST2698414233

139. Ribosylnicotinamide kinase, EC 2.7.1.22
   ATP + N Ribosylnicotinamide C11H15N2O5 -> ADP + H+ + NMN  (cytosol)
   Genes: ST2698416236

140. (L-seryl)adenylate synthase
   ATP + H+ + L-Serine <-> Diphosphate + L-seryl-AMP  (cytosol)
   Genes: G_ST2698408132 or ST2698408147

141. O-succinylbenzoate-CoA synthase, EC 4.2.1.113
   2-Succinyl-6-hydroxy-2,4-cyclohexadiene-1-carboxylate -> H2O + O-Succinylbenzoate  (cytosol)

142. O-succinylbenzoate-CoA ligase, EC 6.2.1.26
   ATP + CoA + O-Succinylbenzoate -> AMP + Diphosphate + O-Succinylbenzoyl-CoA  (cytosol)
   Genes: ST2698409254